# De Novo Triacylglycerol Biosynthesis TG(24:0/18:1(9Z)/14:1(9Z)) (SMP0170100)

Organism: Rattus norvegicus
Category: Metabolite Pathway / Metabolic
Propagated by homology from SMP0020283

## Description
A triglyceride (TG, triacylglycerol, TAG, or triacylglyceride) is an ester derived from glycerol and three fatty acids. Triglycerides are the main constituents of body fat in humans and other animals, as well as vegetable fat. They are also present in the blood to enable the bidirectional transference of adipose fat and blood glucose from the liver, and are a major component of human skin oils. (Wikipedia) De novo biosynthesis of triglycerides is also known as the phosphatidic acid pathway, and it is mainly associated with the liver and adipose tissue. All membrane-localized enzymes are coloured dark green in the image. First, dihydroxyacetone phosphate (or glycerone phosphate) from glycolysis is used by the cytosolic enzyme glycerol-3-phosphate dehydrogenase [NAD(+)] to synthesize sn-glycerol 3-phosphate. Second, the mitochondrial outer membrane enzyme glycerol-3-phosphate acyltransferase esterifies an acyl-group to the sn-1 position of sn-glycerol 3-phosphate to form 1-acyl-sn-glycerol 3-phosphate (lysophosphatidic acid or LPA). The next three steps are localized to the endoplasmic reticulum membrane. The enzyme 1-acyl-sn-glycerol-3-phosphate acyltransferase converts LPA into phosphatidic acid (1,2-diacyl-sn-glycerol 3-phosphate) by esterifying an acyl-group to the sn-2 position of the glycerol backbone. Next, magnesium-dependent phosphatidate phosphatase catalyzes the conversion of phosphatidic acid into diacylglycerol. Last, the enzyme diacylglycerol O-acyltransferase synthesizes triacylglycerol from diacylglycerol and a fatty acyl-CoA.

## Reactions among these elements
1. Dihydroxyacetone phosphate + NADH => Glycerol 3-phosphate + NAD; catalyst: Glycerol-3-phosphate dehydrogenase [NAD(+)], cytoplasmic
2. Tetracosanoyl-CoA   + Glycerol 3-phosphate => Coenzyme A + LysoPA(24:0/0:0); catalyst: Glycerol-3-phosphate acyltransferase (Gpat2)
3. LysoPA(24:0/0:0) + Oleoyl-CoA => Coenzyme A + PA(24:0/18:1(9Z)); catalyst: 1-Acyl-sn-glycerol-3-phosphate acyltransferase
4. PA(24:0/18:1(9Z)) + Water => DG(24:0/18:1(9Z)/0:0) + Phosphate; catalyst: Phosphatidate phosphatase
5. DG(24:0/18:1(9Z)/0:0) + Myristoleoyl-CoA => TG(24:0/18:1(9Z)/14:1(9Z)) + Coenzyme A; catalyst: Diacylglycerol O-acyltransferase

## Proteins
Glycerol-3-phosphate dehydrogenase [NAD(+)], cytoplasmic (Gpd1, Q5I0F4)

## Metabolites
Coenzyme A; DG(24:0/18:1(9Z)/0:0); Dihydroxyacetone phosphate; Glycerol 3-phosphate; Hydrogen Ion; LysoPA(24:0/0:0); Myristoleoyl-CoA; NAD; NADH; Oleoyl-CoA; PA(24:0/18:1(9Z)); Phosphate; Tetracosanoyl-CoA  ; TG(24:0/18:1(9Z)/14:1(9Z)); Water

## References
PMID 15057822, PMID 22673903